A KEGG organism pathway
Organism: Vibrio sp. MA40-2
Derived from the reference map by orthology, which does not show that the pathway is active here.
Only part of this genome's gene assignments is listed here.

Reaction sequence 1 (genes listed for only part of it):
1. 2-Oxoglutarate + Enzyme N6-(lipoyl)lysine => [Dihydrolipoyllysine-residue succinyltransferase] S-succinyldihydrolipoyllysine. 2-Oxoglutarate + Thiamin diphosphate <=> 3-Carboxy-1-hydroxypropyl-ThPP + CO2 (R00621, EC 1.2.4.2). Catalysed by 2-oxoglutarate dehydrogenase E1 component: sucA (ACLKML_15845). Then: 3-Carboxy-1-hydroxypropyl-ThPP + Enzyme N6-(lipoyl)lysine <=> [Dihydrolipoyllysine-residue succinyltransferase] S-succinyldihydrolipoyllysine + Thiamin diphosphate (R03316, EC 1.2.4.2). Catalysed by 2-oxoglutarate dehydrogenase E1 component: sucA. Alternatively: 2-Oxoglutarate + Enzyme N6-(lipoyl)lysine <=> [Dihydrolipoyllysine-residue succinyltransferase] S-succinyldihydrolipoyllysine + CO2 (R01700, EC 1.2.4.2). Catalysed by 2-oxoglutarate dehydrogenase E1 component: sucA.
2. [Dihydrolipoyllysine-residue succinyltransferase] S-succinyldihydrolipoyllysine <=> Succinyl-CoA + Enzyme N6-(dihydrolipoyl)lysine. Succinyl-CoA + Enzyme N6-(dihydrolipoyl)lysine <=> CoA + [Dihydrolipoyllysine-residue succinyltransferase] S-succinyldihydrolipoyllysine (R02570, EC 2.3.1.61). Catalysed by 2-oxoglutarate dehydrogenase E2 component (dihydrolipoamide succinyltransferase): odhB (ACLKML_15850).
3. Enzyme N6-(dihydrolipoyl)lysine <=> Enzyme N6-(lipoyl)lysine. Reaction R07618.
4. Succinyl-CoA <=> Succinate. ATP + Succinate + CoA <=> ADP + Orthophosphate + Succinyl-CoA (R00405, EC 6.2.1.5). Catalysed by succinyl-CoA synthetase alpha subunit: sucD (ACLKML_15860); succinyl-CoA synthetase beta subunit: sucC (ACLKML_15855).
5. Succinate <=> Fumarate. Quinone + Succinate <=> Hydroquinone + Fumarate (R02164, EC 1.3.5.1). Catalysed by succinate dehydrogenase flavoprotein subunit: frdA (ACLKML_10840); succinate dehydrogenase subunit D: frdD (ACLKML_10855).
6. Fumarate <=> (S)-Malate. Reaction R01082.
7. (S)-Malate => Oxaloacetate. Reaction R00342 or R00361.

Further reactions:
- Citrate <=> cis-Aconitate. Citrate <=> cis-Aconitate + H2O (R01325, EC 4.2.1.3). Catalysed by aconitate hydratase 2 / 2-methylisocitrate dehydratase: acnB (ACLKML_14495).
- cis-Aconitate <=> Isocitrate. Isocitrate <=> cis-Aconitate + H2O (R01900, EC 4.2.1.3). Catalysed by aconitate hydratase 2 / 2-methylisocitrate dehydratase: acnB.
- Pyruvate + Thiamin diphosphate => 2-(alpha-Hydroxyethyl)thiamine diphosphate. Pyruvate + Thiamin diphosphate <=> 2-(alpha-Hydroxyethyl)thiamine diphosphate + CO2 (R00014, EC 1.2.4.1). Catalysed by pyruvate dehydrogenase E1 component: aceE (ACLKML_14405).
- 2-(alpha-Hydroxyethyl)thiamine diphosphate + Enzyme N6-(lipoyl)lysine <=> [Dihydrolipoyllysine-residue acetyltransferase] S-acetyldihydrolipoyllysine + Thiamin diphosphate (R03270, EC 1.2.4.1). Catalysed by pyruvate dehydrogenase E1 component: aceE.

The pathway described above: Citrate cycle (TCA cycle) - Vibrio sp. MA40-2
KEGG pathway via00020
Class: Metabolism > Carbohydrate metabolism

Modules complete in this genome:
- Citrate cycle, second carbon oxidation, 2-oxoglutarate => oxaloacetate (M00011)
